2702.517 (emmamglass/bacterialvaginosis_interactions): Taurine and hypotaurine metabolism
Organism: Gardnerella vaginalis
3 reactions and 2 genes.
The model file names no subsystems; reactions are grouped by the subsystem or pathway that their identifiers have in BiGG, VMH, KEGG or MetaCyc, so a group may be only a fragment of its pathway.
Identifiers like gva:HMPREF0424_0624 are KEGG genes, often of other species, which seem to stand in for this genome's matching genes.

- Phosphate + Acetyl-CoA <=> CoA + Acetylphosphate in the cytosol. Acetyl-Coa:Phosphate Acetyltransferase (EC 2.3.1.8), encoded by gva:HMPREF0424_0624.
- ATP + Acetate <=> ADP + Acetylphosphate in the cytosol. Acetate Kinase (Ec:2.7.2.1) (EC 2.7.2.15), encoded by gva:HMPREF0424_0623.
- Cysteamine + O2 <=> H+ + Hypotaurine in the cytosol. Cysteamine:oxygen oxidoreductase (EC 1.13.11.19), no gene assigned.

Genes: gva:HMPREF0424_0624, gva:HMPREF0424_0623